One subsystem of RAW264_7 copy (mabouelkheirdepauw/testxml), a genome-scale metabolic model of Mus musculus: 7 reactions and 7 genes.

1. Alanine---glyoxylate aminotransferase, glyoxysome, EC 2.6.1.44
   L-Alanine + Glyoxylate -> Glycine + Pyruvate  (peroxisome)
   Genes: Agxt

2. Alanine racemase, EC 5.1.1.1
   L-Alanine <-> D-Alanine  (cytoplasm)
   Genes: Plpbp

3. Argininosuccinate synthase, EC 6.3.4.5
   L-Aspartate + ATP + L-Citrulline -> AMP + N(omega)-(L-Arginino)succinate + H+ + Diphosphate  (cytoplasm)
   Genes: (Ass1) or (Ass1)

4. Argininosuccinate lyase, EC 4.3.2.1
   N(omega)-(L-Arginino)succinate <-> L-Arginine + Fumarate  (cytoplasm)
   Genes: Asl

5. Asparagine synthase (glutamine-hydrolysing), EC 6.3.5.4
   L-Aspartate + ATP + L-Glutamine + H2O -> AMP + L-Asparagine + L-Glutamate + H+ + Diphosphate  (cytoplasm)
   Genes: (Asns) or (Asns) or (Asns)

6. Aspartate transaminase, EC 2.6.1.1
   2-Oxoglutarate + L-Aspartate <-> L-Glutamate + Oxaloacetate  (cytoplasm)
   Genes: Got1

7. Aspartate transaminase, EC 2.6.1.1
   2-Oxoglutarate + L-Aspartate <-> L-Glutamate + Oxaloacetate  (mitochondrion)
   Genes: Got2

Genes: Agxt, Plpbp, Asl, Ass1, Asns, Got1, Got2

Subsystem: Alanine and Aspartate Metabolism